Carbohydrates in an organism or community that the file does not name (part 1 of 2)
Subsystem of iBsu1103 (Fxe/biomodels), a genome-scale metabolic model of an organism or community that the file does not name. It holds 278 reactions and 220 genes.

1. D-galactarate hydro-lyase (rxn03887), EC 4.2.1.42
   D Galactarate → H2O_H2O + 5 Dehydro 4 deoxy D glucarate  (cytosol)
   Genes: MUY_00262

2. 5-Dehydro-4-deoxy-D-glucarate hydro-lyase (decarboxylating) (rxn01634), EC 4.2.1.41
   H+_H + 5 Dehydro 4 deoxy D glucarate → H2O_H2O + CO2_CO2 + 2,5 Dioxopentanoate  (cytosol)
   Genes: MUY_00257

3. 2-Methyl-3-oxopropanoate:NAD+ oxidoreductase (CoA-propanoylating) (rxn00671), EC 1.2.1.27
   NAD+_C21H26N7O14P2 + CoA_C21H33N7O16P3S + 2 Methyl 3 oxopropanoate ⇌ NADH_C21H27N7O14P2 + CO2_CO2 + Propanoyl CoA  (cytosol)
   Genes: MUY_04397

4. 3-Oxopropanoate:NAD+ oxidoreductase (decarboxylating, (rxn00501), EC 1.2.1.18
   NAD+_C21H26N7O14P2 + CoA_C21H33N7O16P3S + 3 Oxopropanoate ⇌ NADH_C21H27N7O14P2 + CO2_CO2 + Acetyl CoA  (cytosol)
   Genes: MUY_04397

5. Acetyl-CoA:maltose O-acetyltransferase (rxn01133), EC 2.3.1.79
   Acetyl CoA + Maltose_C12H22O11 → CoA_C21H33N7O16P3S + Acetyl maltose  (cytosol)
   Genes: MUY_01363

6. Acetate:CoA ligase (AMP-forming) (rxn00175), EC 6.2.1.1
   ATP_C10H13N5O13P3 + CoA_C21H33N7O16P3S + Acetate_C2H3O2 → Pyrophosphate_H2O7P2 + AMP_C10H13N5O7P + Acetyl CoA  (cytosol)
   Genes: (MUY_03241) or (MUY_03261)

7. Butanoyl-CoA:acetate CoA-transferase (rxn00875), EC 2.8.3.8
   Acetate_C2H3O2 + Butanoyl CoA ⇌ Acetyl CoA + Butanoic acid  (cytosol)
   Genes: MUY_02356 and MUY_02357

8. Citrate oxaloacetate-lyase ((pro-3S)-CH2COO- -> acetyl-CoA) (rxn00256), EC 2.3.3.1
   H2O_H2O + Acetyl CoA + Oxaloacetate_C4H2O5 → CoA_C21H33N7O16P3S + H+_H + Citrate_C6H5O7  (cytosol)
   Genes: (MUY_03206) or (MUY_01042)

9. citrate hydro-lyase (rxn00973), EC 4.2.1.3
   Citrate_C6H5O7 ⇌ Isocitrate_C6H5O7  (cytosol)
   Genes: MUY_02076

10. Isocitrate:NADP+ oxidoreductase (decarboxylating) (rxn01387), EC 1.1.1.42
   NADP+_C21H26N7O17P3 + Isocitrate_C6H5O7 ⇌ NADPH_C21H27N7O17P3 + H+_H + Oxalosuccinate_C6H3O7  (cytosol)
   Genes: MUY_03205

11. ATP:acetate phosphotransferase (rxn00225), EC 2.7.2.1
   ATP_C10H13N5O13P3 + Acetate_C2H3O2 + H+_H ⇌ ADP_C10H13N5O10P2 + Acetyl phosphate  (cytosol)
   Genes: MUY_03230

12. Acetyl-CoA:orthophosphate acetyltransferase (rxn00173), EC 2.3.1.8
   Orthophosphate_HO4P + Acetyl CoA + H+_H ⇌ CoA_C21H33N7O16P3S + Acetyl phosphate  (cytosol)
   Genes: MUY_04136

13. Acetyl phosphate phosphohydrolase (rxn00227), EC 3.6.1.7
   H2O_H2O + Acetyl phosphate → Orthophosphate_HO4P + Acetate_C2H3O2 + 2 H+_H  (cytosol)
   Genes: MUY_00829

14. N-Acetyl-D-glucosamine-6-phosphate amidohydrolase (rxn01484), EC 3.5.1.25
   H2O_H2O + N Acetyl D glucosamine 6 phosphate ⇌ Acetate_C2H3O2 + D Glucosamine 6 phosphate  (cytosol)
   Genes: MUY_04481

15. Acetaldehyde:NAD+ oxidoreductase (rxn00506), EC 1.2.1.3
   H2O_H2O + NAD+_C21H26N7O14P2 + Acetaldehyde_C2H4O ⇌ NADH_C21H27N7O14P2 + Acetate_C2H3O2 + 2 H+_H  (cytosol)
   Genes: (MUY_00797) or (MUY_04150) or (MUY_02305)

16. (S)-3-Hydroxybutanoyl-CoA:NAD+ oxidoreductase (rxn01451), EC 1.1.1.35
   NAD+_C21H26N7O14P2 + (S) 3 Hydroxybutanoyl CoA ⇌ NADH_C21H27N7O14P2 + H+_H + Acetoacetyl CoA  (cytosol)
   Genes: MUY_03592

17. Succinyl-CoA:3-oxo-acid CoA-transferase (rxn00290), EC 2.8.3.5
   Succinyl CoA + Acetoacetate_C4H5O3 ⇌ Succinate_C4H4O4 + Acetoacetyl CoA  (cytosol)

18. Succinate:CoA ligase (ADP-forming) (rxn00285), EC 6.2.1.5
   ATP_C10H13N5O13P3 + CoA_C21H33N7O16P3S + Succinate_C4H4O4 ⇌ ADP_C10H13N5O10P2 + Orthophosphate_HO4P + Succinyl CoA  (cytosol)
   Genes: MUY_01840 and MUY_01841

19. ATP:D-xylulose 5-phosphotransferase (rxn01199), EC 2.7.1.17
   ATP_C10H13N5O13P3 + D Xylulose ⇌ ADP_C10H13N5O10P2 + D Xylulose 5 phosphate  (cytosol)
   Genes: MUY_04192

20. ATP:Sedoheptulose 7-phosphate 1-phosphotransferase (rxn01343), EC 2.7.1.11
   ATP_C10H13N5O13P3 + Sedoheptulose 7 phosphate ⇌ ADP_C10H13N5O10P2 + D Sedoheptulose 1,7 bisphosphate  (cytosol)
   Genes: MUY_03211

21. ATP:D-tagatose-6-phosphate 1-phosphotransferase (rxn02314), EC 2.7.1.11
   ATP_C10H13N5O13P3 + D Tagatose 6 phosphate ⇌ ADP_C10H13N5O10P2 + D Tagatose 1,6 bisphosphate + H+_H  (cytosol)
   Genes: (MUY_03211) or (MUY_01659)

22. ATP:D-fructose-1-phosphate 6-phosphotransferase (rxn01492), EC 2.7.1.56
   ATP_C10H13N5O13P3 + D Fructose 1 phosphate ⇌ ADP_C10H13N5O10P2 + D Fructose 1,6 bisphosphate  (cytosol)
   Genes: MUY_01659

23. ATP:glycerol 3-phosphotransferase (rxn00615), EC 2.7.1.30
   ADP_C10H13N5O10P2 + sn Glycerol 3 phosphate → ATP_C10H13N5O13P3 + Glycerol_C3H8O3  (cytosol)
   Genes: MUY_01026

24. ATP:lipoate adenylyltransferase (rxn07584), EC 2.7.7.63
   ATP_C10H13N5O13P3 + H+_H + Lipoate_C8H13O2S2 ⇌ Pyrophosphate_H2O7P2 + Lipoyl AMP  (cytosol)
   Genes: MUY_02696

25. UTP:alpha-D-hexose-1-phosphate uridylyltransferase (rxn00355), EC 2.7.7.10
   UTP_C9H12N2O15P3 + alpha D Galactose 1 phosphate ⇌ Pyrophosphate_H2O7P2 + UDP D galactose  (cytosol)
   Genes: MUY_04431

26. ATP:alpha-D-glucose-1-phosphate adenyltransferase (rxn00695), EC 2.7.7.27
   ATP_C10H13N5O13P3 + D Glucose 1 phosphate ⇌ Pyrophosphate_H2O7P2 + ADP glucose  (cytosol)
   Genes: MUY_03382 and MUY_03383

27. UTP:alpha-D-glucose-1-phosphate uridylyltransferase (rxn00213), EC 2.7.7.9
   UTP_C9H12N2O15P3 + D Glucose 1 phosphate + H+_H ⇌ Pyrophosphate_H2O7P2 + UDP glucose  (cytosol)
   Genes: MUY_03945

28. UDPglucose:NAD+ oxidoreductase (rxn00211), EC 1.1.1.22
   H2O_H2O + 2 NAD+_C21H26N7O14P2 + UDP glucose ⇌ 2 NADH_C21H27N7O14P2 + 3 H+_H + UDP glucuronate  (cytosol)
   Genes: MUY_03935

29. Butanoyl-CoA:(acceptor) 2,3-oxidoreductase (rxn00868), EC 1.3.1.44
   NADH_C21H27N7O14P2 + H+_H + Crotonoyl CoA → NAD+_C21H26N7O14P2 + Butanoyl CoA  (cytosol)
   Genes: (MUY_04103) or (MUY_03590) or (MUY_00519)

30. Butanoyl-CoA:orthophosphate butanoyltransferase (rxn00871), EC 2.3.1.19
   Orthophosphate_HO4P + H+_H + Butanoyl CoA ⇌ CoA_C21H33N7O16P3S + Butanoylphosphate_C4H8O5P  (cytosol)
   Genes: MUY_02654

31. ATP:butyrate 1-phosphotransferase (rxn01236), EC 2.7.2.7
   ATP_C10H13N5O13P3 + H+_H + Butanoic acid ⇌ ADP_C10H13N5O10P2 + Butanoylphosphate_C4H8O5P  (cytosol)
   Genes: MUY_02652

32. ATP:L-ribulose 5-phosphotransferase (rxn01763), EC 2.7.1.16
   ATP_C10H13N5O13P3 + L Ribulose ⇌ ADP_C10H13N5O10P2 + L Ribulose 5 phosphate  (cytosol)
   Genes: MUY_03170

33. ATP:D-fructose 6-phosphotransferase (rxn00547), EC 2.7.1.1
   ATP_C10H13N5O13P3 + D Fructose ⇌ ADP_C10H13N5O10P2 + D fructose 6 phosphate  (cytosol)
   Genes: MUY_03659

34. Pyruvate:carbon-dioxide ligase (ADP-forming) (rxn00250), EC 6.4.1.1
   ATP_C10H13N5O13P3 + Pyruvate_C3H3O3 + HCO3 ⇌ ADP_C10H13N5O10P2 + Orthophosphate_HO4P + Oxaloacetate_C4H2O5 + H+_H  (cytosol)
   Genes: MUY_01710

35. ATP:D-fructose-6-phosphate 1-phosphotransferase (rxn00545), EC 2.7.1.11
   ATP_C10H13N5O13P3 + D fructose 6 phosphate ⇌ ADP_C10H13N5O10P2 + D Fructose 1,6 bisphosphate + H+_H  (cytosol)
   Genes: MUY_03211

36. ATP:D-ribulose 5-phosphotransferase (rxn01114), EC 2.7.1.16
   ATP_C10H13N5O13P3 + D Ribulose ⇌ ADP_C10H13N5O10P2 + D Ribulose 5 phosphate  (cytosol)
   Genes: MUY_03170

37. ATP:L-rhamnulose 1-phosphotransferase (rxn01390), EC 2.7.1.5
   ATP_C10H13N5O13P3 + L Xylulose ⇌ ADP_C10H13N5O10P2 + L Xylulose 1 phosphate  (cytosol)
   Genes: MUY_03691

38. ATP:L-rhamnulose 1-phosphotransferase (rxn02161), EC 2.7.1.5
   ATP_C10H13N5O13P3 + L Rhamnulose ⇌ ADP_C10H13N5O10P2 + L Rhamnulose 1 phosphate  (cytosol)
   Genes: MUY_03691

39. glycogen synthase (ADPGlc) (rxn08615), EC 2.4.1.21
   ADP glucose + glycogen(n 1) ⇌ ADP_C10H13N5O10P2 + Glycogen_C30H52O26  (cytosol)
   Genes: MUY_03381

40. ATP:acetate phosphotransferase (rxn00985), EC 2.7.2.1
   ATP_C10H13N5O13P3 + H+_H + Propanoate_C3H5O2 ⇌ ADP_C10H13N5O10P2 + Propanoyl phosphate  (cytosol)
   Genes: MUY_03230

41. ATP:D-galactose 1-phosphotransferase (rxn00808), EC 2.7.1.6
   ATP_C10H13N5O13P3 + D Galactose ⇌ ADP_C10H13N5O10P2 + alpha D Galactose 1 phosphate  (cytosol)
   Genes: MUY_04429

42. ATP:pyruvate O2-phosphotransferase (rxn00148), EC 2.7.1.40
   ADP_C10H13N5O10P2 + H+_H + Phosphoenolpyruvate_C3H3O6P ⇌ ATP_C10H13N5O13P3 + Pyruvate_C3H3O3  (cytosol)
   Genes: MUY_03210

43. ATP:D-ribose-5-phosphate pyrophosphotransferase (rxn00770), EC 2.7.6.1
   ATP_C10H13N5O13P3 + D Ribose 5 phosphate ⇌ AMP_C10H13N5O7P + 5 Phospho alpha D ribose 1 diphosphate  (cytosol)
   Genes: MUY_00057

44. D-ribose transport out via ABC system (rxn05644), EC 3.A.1.2.-
   H2O_H2O [cytosol] + ATP_C10H13N5O13P3 [cytosol] + D Ribose [cytosol] → ADP_C10H13N5O10P2 [cytosol] + Orthophosphate_HO4P [cytosol] + H+_H [cytosol] + D Ribose [extracellular]
   Genes: MUY_03977 and MUY_03978 and MUY_03979 and MUY_03980

45. ATP:D-ribose 5-phosphotransferase (rxn00772), EC 2.7.1.15
   ATP_C10H13N5O13P3 + D Ribose ⇌ ADP_C10H13N5O10P2 + D Ribose 5 phosphate  (cytosol)
   Genes: MUY_03976

46. ATP:(R)-glycerate 3-phosphotransferase (rxn01102), EC 2.7.1.31
   ATP_C10H13N5O13P3 + D Glycerate ⇌ ADP_C10H13N5O10P2 + 3 Phospho D glycerate  (cytosol)
   Genes: MUY_00015

47. 2-Phospho-D-glycerate 2,3-phosphomutase (rxn01106), EC 5.4.2.1
   2 Phospho D glycerate ⇌ 3 Phospho D glycerate  (cytosol)
   Genes: MUY_03796

48. ATP:3-phospho-D-glycerate 1-phosphotransferase (rxn01100), EC 2.7.2.3
   ATP_C10H13N5O13P3 + 3 Phospho D glycerate ⇌ ADP_C10H13N5O10P2 + 3 Phospho D glyceroyl phosphate  (cytosol)
   Genes: MUY_03798

49. D-Glyceraldehyde-3-phosphate:NAD+ oxidoreductase(phosphorylating) (rxn00781), EC 1.2.1.12
   NAD+_C21H26N7O14P2 + Orthophosphate_HO4P + D Glyceraldehyde 3 phosphate ⇌ NADH_C21H27N7O14P2 + 3 Phospho D glyceroyl phosphate + H+_H  (cytosol)
   Genes: MUY_03800

50. 3-Phospho-D-glyceroyl phosphate phosphohydrolase (rxn01103), EC 3.6.1.7
   H2O_H2O + 3 Phospho D glyceroyl phosphate → Orthophosphate_HO4P + 2 H+_H + 3 Phospho D glycerate  (cytosol)
   Genes: MUY_00829

51. pyruvate:thiamin diphosphate acetaldehydetransferase (rxn00011), EC 1.2.4.1
   Pyruvate_C3H3O3 + Thiamin diphosphate + H+_H → CO2_CO2 + 2 (alpha Hydroxyethyl)thiamine diphosphate  (cytosol)
   Genes: (MUY_01680 and MUY_01681) or (MUY_03101 and MUY_03102) or (MUY_03983)

52. 2-(alpha-Hydroxyethyl)thiamine diphosphate:lipoamide (rxn02342), EC 1.2.4.1
   Lipoamide_C8H15NOS2 + 2 (alpha Hydroxyethyl)thiamine diphosphate ⇌ Thiamin diphosphate + S Acetyldihydrolipoamide  (cytosol)
   Genes: MUY_01680 and MUY_01681

53. acetyl-CoA:enzyme N6-(dihydrolipoyl)lysine S-acetyltransferase (rxn01871), EC 2.3.1.12
   Acetyl CoA + Dihydrolipoamide_C8H17NOS2 ⇌ CoA_C21H33N7O16P3S + S Acetyldihydrolipoamide  (cytosol)
   Genes: MUY_01682

54. methylmalonate-semialdehyde dehydrogenase (propanol) (rxn09944), EC 1.2.1.27
   NAD+_C21H26N7O14P2 + CoA_C21H33N7O16P3S + Propanal_C3H6O ⇌ NADH_C21H27N7O14P2 + H+_H + Propanoyl CoA  (cytosol)
   Genes: MUY_04397

55. (S)-malate:NAD+ oxidoreductase (rxn00248), EC 1.1.1.37
   NAD+_C21H26N7O14P2 + (S) Malate ⇌ NADH_C21H27N7O14P2 + Oxaloacetate_C4H2O5 + H+_H  (cytosol)
   Genes: (MUY_01178) or (MUY_03204)

56. aldehyde dehydrogenase (glyoxylate, NAD) (rxn05734)
   H2O_H2O + NAD+_C21H26N7O14P2 + Glyoxylate_C2HO3 ⇌ NADH_C21H27N7O14P2 + 2 H+_H + Oxalate_C2O4  (cytosol)
   Genes: (MUY_02305) or (MUY_00797) or (MUY_04150)

57. Oxalate carboxy-lyase (rxn00373), EC 4.1.1.2
   H+_H + Oxalate_C2O4 → CO2_CO2 + Formate_CHO2  (cytosol)
   Genes: (MUY_03405) or (MUY_03710)

58. Carbonic acid hydro-lyase (rxn00102), EC 4.2.1.1
   H+_H + HCO3 ⇌ H2O_H2O + CO2_CO2  (cytosol)
   Genes: (MUY_03364) or (MUY_03849)

59. carbamate hydro-lyase (rxn05064), EC 4.2.1.104
   2 H+_H + Carbamate_CH2NO2 ⇌ CO2_CO2 + NH3_H4N  (cytosol)

60. L-Alanine:NAD+ oxidoreductase (deaminating) (rxn00278), EC 1.4.1.1
   H2O_H2O + NAD+_C21H26N7O14P2 + L Alanine ⇌ NADH_C21H27N7O14P2 + NH3_H4N + Pyruvate_C3H3O3 + H+_H  (cytosol)
   Genes: MUY_03503

61. D-Mannitol-1-phosphate:NAD+ 5-oxidoreductase (rxn00546), EC 1.1.1.17
   NAD+_C21H26N7O14P2 + D Mannitol 1 phosphate ⇌ NADH_C21H27N7O14P2 + H+_H + D fructose 6 phosphate  (cytosol)
   Genes: MUY_00484

62. D-Fructose 6-phosphate:D-glyceraldehyde-3-phosphate glycolaldehyde (rxn00785), EC 2.2.1.1
   D fructose 6 phosphate + D Glyceraldehyde 3 phosphate ⇌ D Xylulose 5 phosphate + D Erythrose 4 phosphate  (cytosol)
   Genes: MUY_02065

63. Sedoheptulose 1,7-bisphosphate D-glyceraldehyde-3-phosphate-lyase (rxn01334), EC 4.1.2.13
   D Sedoheptulose 1,7 bisphosphate ⇌ Glycerone phosphate + D Erythrose 4 phosphate  (cytosol)
   Genes: MUY_04095

64. D-Fructose 1-phosphate D-glyceraldehyde-3-phosphate-lyase (rxn01870), EC 4.1.2.13
   D Fructose 1 phosphate ⇌ Glycerone phosphate + D Glyceraldehyde  (cytosol)
   Genes: MUY_04095

65. D-Fructose-1,6-bisphosphate D-glyceraldehyde-3-phosphate-lyase (rxn00786), EC 4.1.2.13
   D Fructose 1,6 bisphosphate ⇌ Glycerone phosphate + D Glyceraldehyde 3 phosphate  (cytosol)
   Genes: MUY_04095

66. sn-Glycerol-3-phosphate:NAD+ 2-oxidoreductase (rxn00611), EC 1.1.1.8
   NAD+_C21H26N7O14P2 + sn Glycerol 3 phosphate ⇌ NADH_C21H27N7O14P2 + H+_H + Glycerone phosphate  (cytosol)
   Genes: MUY_02488

67. Glycerone-phosphate phospho-lyase (rxn00748), EC 4.2.3.3
   Glycerone phosphate → Orthophosphate_HO4P + H+_H + Methylglyoxal_C3H4O2  (cytosol)
   Genes: MUY_02451

68. myo-Inositol:NAD+ 2-oxidoreductase (rxn00879), EC 1.1.1.18
   NAD+_C21H26N7O14P2 + myo Inositol ⇌ NADH_C21H27N7O14P2 + H+_H + 2,4,6/3,5 Pentahydroxycyclohexa  (cytosol)
   Genes: (MUY_04391) or (MUY_01233)

69. 2,4,6/3,5_Pentahydroxycyclohexa hydro_lyase (rxn02007), EC 4.2.1.44
   2,4,6/3,5 Pentahydroxycyclohexa → H2O_H2O + 3,5/4 Trihydroxycyclohexa 1,2 dione  (cytosol)
   Genes: MUY_04393

70. rxn03931, EC 3.7.1.-
   H2O_H2O + 3,5/4 Trihydroxycyclohexa 1,2 dione → H+_H + 2 Deoxy 5 keto D gluconic acid  (cytosol)
   Genes: MUY_04394

71. ATP:5-dehydro-2-deoxy-D-gluconate 6-phosphotransferase (rxn03932), EC 2.7.1.92
   ATP_C10H13N5O13P3 + 2 Deoxy 5 keto D gluconic acid ⇌ ADP_C10H13N5O10P2 + 6 Phospho 5 dehydro 2 deoxy D gluconate  (cytosol)
   Genes: MUY_04395 and MUY_04396

72. ATP:D-Gluconate 6-phosphotransferase (rxn01275), EC 2.7.1.12
   ATP_C10H13N5O13P3 + D Gluconic acid ⇌ ADP_C10H13N5O10P2 + 6 Phospho D gluconate  (cytosol)
   Genes: MUY_04434

73. 6-Phospho-D-gluconate:NADP+ 2-oxidoreductase (decarboxylating) (rxn01115), EC 1.1.1.44
   NADP+_C21H26N7O17P3 + 6 Phospho D gluconate → NADPH_C21H27N7O17P3 + CO2_CO2 + D Ribulose 5 phosphate  (cytosol)
   Genes: (MUY_02634) or (MUY_04436)

74. Glycolate:NADP+ oxidoreductase (rxn00324), EC 1.1.1.79
   NADP+_C21H26N7O17P3 + Glycolate_C2H3O3 ⇌ NADPH_C21H27N7O17P3 + Glyoxylate_C2HO3 + H+_H  (cytosol)
   Genes: MUY_03850

75. Glycolate:NAD+ oxidoreductase (rxn00512), EC 1.1.1.26
   NAD+_C21H26N7O14P2 + Glycolate_C2H3O3 ⇌ NADH_C21H27N7O14P2 + Glyoxylate_C2HO3 + H+_H  (cytosol)
   Genes: MUY_03850

76. L-Alanine:glyoxylate aminotransferase (rxn00272), EC 2.6.1.44
   L Alanine + Glyoxylate_C2HO3 ⇌ Pyruvate_C3H3O3 + Glycine_C2H5NO2  (cytosol)
   Genes: MUY_03556

77. aldehyde dehydrogenase (aminoacetaldehyde, NAD) (rxn05735)
   H2O_H2O + NAD+_C21H26N7O14P2 + Aminoacetaldehyde_C2H6NO ⇌ NADH_C21H27N7O14P2 + Glycine_C2H5NO2 + 2 H+_H  (cytosol)
   Genes: (MUY_02305) or (MUY_00797) or (MUY_04150)

78. L-amino acid ligase (gly-gln) (rxn09925)
   ATP_C10H13N5O13P3 + Glycine_C2H5NO2 + L Glutamine ⇌ ADP_C10H13N5O10P2 + Orthophosphate_HO4P + H+_H + Gly Gln  (cytosol)

79. ATP:D-glucose 6-phosphotransferase (rxn00216), EC 2.7.1.1
   ATP_C10H13N5O13P3 + D Glucose ⇌ ADP_C10H13N5O10P2 + D Glucose 6 phosphate  (cytosol)
   Genes: MUY_02733

80. Deoxyribokinase (rxn01987), EC 2.7.1.15
   ADP_C10H13N5O10P2 + 2 Deoxy D ribose 5 phosphate ⇌ ATP_C10H13N5O13P3 + Deoxyribose_C5H10O4  (cytosol)
   Genes: MUY_03976

81. ATP:oxaloacetate carboxy-lyase (transphosphorylating) (rxn00247), EC 4.1.1.49
   ATP_C10H13N5O13P3 + Oxaloacetate_C4H2O5 → ADP_C10H13N5O10P2 + CO2_CO2 + Phosphoenolpyruvate_C3H3O6P  (cytosol)
   Genes: MUY_03349

82. ATP:2-dehydro-3-deoxy-D-gluconate 6-phosphotransferase (rxn01123), EC 2.7.1.45
   ATP_C10H13N5O13P3 + 2 Dehydro 3 deoxy D gluconate ⇌ ADP_C10H13N5O10P2 + 2 Dehydro 3 deoxy 6 phospho D gluconate + H+_H  (cytosol)
   Genes: MUY_03961

83. 2-dehydro-3-deoxy-D-gluconate-6-phosphate (rxn03884), EC 4.1.2.14
   2 Dehydro 3 deoxy 6 phospho D gluconate ⇌ Pyruvate_C3H3O3 + D Glyceraldehyde 3 phosphate  (cytosol)
   Genes: MUY_03960

84. Sedoheptulose-7-phosphate:D-glyceraldehyde-3-phosphate (rxn01200), EC 2.2.1.1
   D Glyceraldehyde 3 phosphate + Sedoheptulose 7 phosphate ⇌ D Ribose 5 phosphate + D Xylulose 5 phosphate  (cytosol)
   Genes: MUY_02065

85. D-Ribose-5-phosphate ketol-isomerase (rxn00777), EC 5.3.1.6
   D Ribose 5 phosphate ⇌ D Ribulose 5 phosphate  (cytosol)
   Genes: MUY_04072

86. D-arabino-3-Hexulose 6-phosphate formaldehyde-lyase (rxn03643), EC 4.1.2.43
   Formaldehyde_CH2O + D Ribulose 5 phosphate ⇌ D arabino 3 Hexulose 6 phosphate  (cytosol)
   Genes: MUY_02936

87. rxn03644, EC 5.3.1.27
   D arabino 3 Hexulose 6 phosphate ⇌ D fructose 6 phosphate  (cytosol)
   Genes: MUY_02935

88. D-Glucose-6-phosphate ketol-isomerase (rxn00558), EC 5.3.1.9
   D fructose 6 phosphate → D Glucose 6 phosphate  (cytosol)
   Genes: MUY_03443

89. D-Glucose-6-phosphate:NADP+ 1-oxoreductase (rxn00604), EC 1.1.1.49
   NADP+_C21H26N7O17P3 + D Glucose 6 phosphate ⇌ NADPH_C21H27N7O17P3 + H+_H + D Glucono 1,5 lactone 6 phosphate  (cytosol)
   Genes: MUY_02623

90. 6-Phospho-D-glucono-1,5-lactone lactonohydrolase (rxn01476), EC 3.1.1.31
   H2O_H2O + D Glucono 1,5 lactone 6 phosphate ⇌ H+_H + 6 Phospho D gluconate  (cytosol)
   Genes: MUY_04292

91. 6 phosphogluconate dehydratase (rxn12520), EC 4.2.1.12
   6 Phospho D gluconate → 2 Dehydro 3 deoxy 6 phospho D gluconate + H2O_H2O  (cytosol)

92. 2_dehydro_3_deoxy_D_gluconate_6_phosphate D_glyceraldehyde_3_phosphate_lyase (pyruvate_forming) (rxn00053), EC 4.1.2.14
   2 Dehydro 3 deoxy 6 phospho D gluconate → Pyruvate_C3H3O3 + D Glyceraldehyde 3 phosphate  (cytosol)
   Genes: MUY_04217

93. 2-Deoxy-D-ribose-5-phosphate acetaldehyde-lyase (rxn00784), EC 4.1.2.4
   2 Deoxy D ribose 5 phosphate ⇌ Acetaldehyde_C2H4O + D Glyceraldehyde 3 phosphate  (cytosol)
   Genes: MUY_04375

94. Ethanol:NAD+ oxidoreductase (rxn00543), EC 1.1.1.1
   NAD+_C21H26N7O14P2 + Ethanol_C2H6O ⇌ NADH_C21H27N7O14P2 + H+_H + Acetaldehyde_C2H4O  (cytosol)
   Genes: (MUY_02132) or (MUY_01023)

95. Acetoin dehydrogenase (rxn09953), EC 2.3.1.190
   NADH_C21H27N7O14P2 + Acetyl CoA + H+_H + Acetaldehyde_C2H4O → NAD+_C21H26N7O14P2 + CoA_C21H33N7O16P3S + Acetoin_C4H8O2  (cytosol)
   Genes: MUY_00893 and MUY_00894 and MUY_00895 and MUY_00896

96. (R)_acetoin:NAD+ oxidoreductase (rxn00009), EC 1.1.1.303
   NAD+_C21H26N7O14P2 + Acetoin_C4H8O2 → Diacetyl_C4H6O2 + NADH_C21H27N7O14P2 + H+_H  (cytosol)
   Genes: MUY_02100

97. Imidazole acetaldehyde:NAD+ oxidoreductase (rxn02853), EC 1.2.1.3
   H2O_H2O + NAD+_C21H26N7O14P2 + Imidazole 4 acetaldehyde ⇌ NADH_C21H27N7O14P2 + 2 H+_H + Imidazole 4 acetate  (cytosol)
   Genes: (MUY_00797) or (MUY_04150) or (MUY_02305)

98. Pyruvate:oxygen 2-oxidoreductase (phosphorylating) (rxn00152), EC 1.2.3.3
   Oxygen_O2 + Orthophosphate_HO4P + Pyruvate_C3H3O3 + 2 H+_H → CO2_CO2 + H2O2_H2O2 + Acetyl phosphate  (cytosol)
   Genes: MUY_00501

99. hydrogen-peroxide:hydrogen-peroxide oxidoreductase (rxn00006), EC 1.11.1.6
   2 H2O2_H2O2 → 2 H2O_H2O + Oxygen_O2  (cytosol)
   Genes: (MUY_04260) or (MUY_04342) or (MUY_04262)

100. Hexosaminidase (rxn00016), EC 3.2.1.52
   H2O_H2O + Chitobiose_C16H28N2O11 ⇌ 2 N Acetyl D glucosamine  (cytosol)
   Genes: MUY_00173

101. N-Acyl-D-glucosamine 2-epimerase (rxn00897), EC 5.1.3.8
   N Acetyl D glucosamine ⇌ N Acetyl D mannosamine  (cytosol)

102. N-Acetylneuraminate pyruvate-lyase (rxn01322), EC 4.1.3.3
   N Acetylneuraminate ⇌ Pyruvate_C3H3O3 + N Acetyl D mannosamine  (cytosol)

103. (2S,3R)-3-Hydroxybutane-1,2,3-tricarboxylate pyruvate-lyase (rxn00289), EC 4.1.3.30
   (2S,3R) 3 Hydroxybutane 1,2,3 tricarboxylate ⇌ Pyruvate_C3H3O3 + Succinate_C4H4O4  (cytosol)
   Genes: MUY_04245

104. N-Acetyl-D-glucosamine transport via PEP:Pyr PTS (rxn05485)
   Phosphoenolpyruvate_C3H3O6P [cytosol] + N Acetyl D glucosamine [extracellular] ⇌ Pyruvate_C3H3O3 [cytosol] + N Acetyl D glucosamine 6 phosphate [cytosol]
   Genes: MUY_01605 and MUY_01606 and MUY_04485

105. ATP:N-acetyl-D-glucosamine 6-phosphotransferase (rxn00892), EC 2.7.1.59
   ATP_C10H13N5O13P3 + N Acetyl D glucosamine ⇌ ADP_C10H13N5O10P2 + N Acetyl D glucosamine 6 phosphate + H+_H  (cytosol)

106. ATP:choline phosphotransferase (rxn00751), EC 2.7.1.32
   ATP_C10H13N5O13P3 + Choline_C5H14NO ⇌ ADP_C10H13N5O10P2 + Choline phosphate  (cytosol)

107. (S)-lactaldehyde:NAD+ oxidoreductase (rxn01053), EC 1.2.1.22
   H2O_H2O + NAD+_C21H26N7O14P2 + (S) Lactaldehyde ⇌ NADH_C21H27N7O14P2 + 2 H+_H + (S) Lactate  (cytosol)
   Genes: MUY_03694

108. (R,R)-Tartrate carboxy-lyase (rxn01285), EC 4.1.1.73
   H+_H + (R,R) Tartaric acid → CO2_CO2 + D Glycerate  (cytosol)
   Genes: MUY_03897

109. (R)-Glycerate:NADP+ oxidoreductase (rxn01281), EC 1.1.1.60
   NADP+_C21H26N7O17P3 + D Glycerate ⇌ NADPH_C21H27N7O17P3 + H+_H + 2 Hydroxy 3 oxopropanoate  (cytosol)
   Genes: MUY_01612

110. (R)-Glycerate:NAD+ oxidoreductase (rxn01280), EC 1.1.1.60
   NAD+_C21H26N7O14P2 + D Glycerate ⇌ NADH_C21H27N7O14P2 + H+_H + 2 Hydroxy 3 oxopropanoate  (cytosol)
   Genes: MUY_01612

111. (S)-3-hydroxyacyl-CoA:NAD+ oxidoreductase (rxn04750), EC 1.1.1.35
   NAD+_C21H26N7O14P2 + (3S) 3 Hydroxyadipyl CoA ⇌ NADH_C21H27N7O14P2 + H+_H + 3 Oxoadipyl CoA  (cytosol)
   Genes: MUY_03592

112. (S)-3-Hydroxydodecanoyl-CoA:NAD+ oxidoreductase (rxn03242), EC 1.1.1.35
   NAD+_C21H26N7O14P2 + (S) 3 Hydroxydodecanoyl CoA ⇌ NADH_C21H27N7O14P2 + H+_H + 3 Oxododecanoyl CoA  (cytosol)
   Genes: MUY_03592

113. tartrate dehydrogenase (rxn04143), EC 1.1.1.93
   NAD+_C21H26N7O14P2 + (R,R) Tartaric acid ⇌ NADH_C21H27N7O14P2 + H+_H + 2 Hydroxy 3 oxosuccinate  (cytosol)
   Genes: MUY_03897

114. meso-Tartaric acid:NAD+ oxidoreductase (rxn01847), EC 1.1.1.93
   NAD+_C21H26N7O14P2 + meso Tartaric acid ⇌ NADH_C21H27N7O14P2 + H+_H + 2 Hydroxy 3 oxosuccinate  (cytosol)
   Genes: MUY_03897

115. 2-Acetolactate carboxy-lyase (rxn02113), EC 4.1.1.5
   H+_H + 2 Acetolactate → CO2_CO2 + Acetoin_C4H8O2  (cytosol)
   Genes: MUY_03982

116. (R,R)-Butane-2,3-diol:NAD+ oxidoreductase (rxn20016), EC 1.1.1.4
   NAD+_C21H26N7O14P2 + (R,R) Butane 2,3 diol ⇌ NADH_C21H27N7O14P2 + H+_H + Acetoin_C4H8O2  (cytosol)
   Genes: MUY_02100

117. NADH dehydrogenase (Menaqui 7  cpd00418 proton) (rxn05747), EC 1.6.5.3
   NADH_C21H27N7O14P2 + H+_H + Menaqui 7 → NAD+_C21H26N7O14P2 + mql7_C46H66O2  (cytosol)
   Genes: (MUY_02171) or (MUY_03513) or (MUY_03524)

118. (R)-Malate:NAD+ oxidoreductase (decarboxylating) (rxn00160), EC 1.1.1.83
   NAD+_C21H26N7O14P2 + (R) Malate → NADH_C21H27N7O14P2 + CO2_CO2 + Pyruvate_C3H3O3  (cytosol)
   Genes: MUY_03897

119. isocitrate dehydrogenase (NADP+) (rxn02527), EC 1.1.1.-
   NADH_C21H27N7O14P2 + H+_H + Butanal_C4H8O ⇌ NAD+_C21H26N7O14P2 + 1 Butanol  (cytosol)
   Genes: (MUY_03446) or (MUY_00803) or (MUY_01419) or (MUY_01422) or (MUY_03703)

120. (S)-Malate:NADP+ oxidoreductase(oxaloacetate-decarboxylating) (rxn00159), EC 1.1.1.38
   NAD+_C21H26N7O14P2 + (S) Malate → NADH_C21H27N7O14P2 + CO2_CO2 + Pyruvate_C3H3O3  (cytosol)
   Genes: (MUY_04287) or (MUY_03283) or (MUY_04088)

121. D-Mannonate:NAD+ 5-oxidoreductase (rxn01775), EC 1.1.1.57
   NAD+_C21H26N7O14P2 + D Mannonate ⇌ NADH_C21H27N7O14P2 + H+_H + D Fructuronate  (cytosol)
   Genes: MUY_01421

122. D-Glucuronate ketol-isomerase (rxn01080), EC 5.3.1.12
   D Glucuronate ⇌ D Fructuronate  (cytosol)
   Genes: MUY_03646

123. cpd00155 phosphorylase (rxn05740), EC 2.4.1.1
   Orthophosphate_HO4P + H+_H + Glycogen_C30H52O26 ⇌ D Glucose 1 phosphate + glycogen(n 1)  (cytosol)
   Genes: MUY_03380

124. alpha,alpha-Trehalose:orthophosphate beta-D-glucosyltransferase (rxn01966), EC 2.4.1.64
   Orthophosphate_HO4P + H+_H + alpha,alpha Trehalose ⇌ D Glucose + beta D Glucose 1 phosphate  (cytosol)
   Genes: MUY_00706

125. beta-D-Glucose 1-phosphate 1,6-phosphomutase (rxn01967), EC 5.4.2.6
   beta D Glucose 1 phosphate ⇌ beta D Glucose 6 phosphate  (cytosol)
   Genes: MUY_00708

126. Arbutin 6-phosphate glucohydrolase (rxn03481), EC 3.2.1.86
   H2O_H2O + Arbutin 6 phosphate ⇌ p Benzenediol + beta D Glucose 6 phosphate  (cytosol)
   Genes: (MUY_04235) or (MUY_04360)

127. Salicin 6-phosphate glucohydrolase (rxn03482), EC 3.2.1.86
   H2O_H2O + Salicin 6 phosphate ⇌ beta D Glucose 6 phosphate + Salicyl alcohol  (cytosol)
   Genes: (MUY_04235) or (MUY_04360)

128. Salicin 6-phosphate glucohydrolase (rxn09992), EC 3.2.1.86
   H2O_H2O + Salicin 6 phosphate ⇌ D Glucose 6 phosphate + Salicyl alcohol  (cytosol)
   Genes: MUY_04360

129. Maltose-6'-phosphate 6-phosphoglucohydrolase (rxn00607), EC 3.2.1.122
   H2O_H2O + Maltose 6' phosphate ⇌ D Glucose + D Glucose 6 phosphate  (cytosol)
   Genes: MUY_00899

130. Sucrose 6-phosphate fructohydrolase (rxn02760), EC 3.2.1.26
   H2O_H2O + Sucrose 6 phosphate ⇌ D Glucose 6 phosphate + D Fructose  (cytosol)
   Genes: MUY_04155

131. Raffinose fructohydrolase (rxn01737), EC 3.2.1.26
   H2O_H2O + Raffinose_C18H32O16 ⇌ D Fructose + Melibiose_C12H22O11  (cytosol)
   Genes: MUY_04155